CoA synthesis in Blautia nov ERR2221143
Subsystem of AGORA2 Blautia nov ERR2221143, a genome-scale metabolic model of Blautia nov ERR2221143, version 2.01. It holds 8 reactions and 5 genes.

reaction | equation | compartment | EC | gene rule | PMID
ACPS1: acyl-carrier protein synthase | apoprotein + CoA -> acyl carrier protein + H+ + adenosine 3,5-bismonophosphate(4-) | cytosol | 2.7.8.7 | - | -
DPRr: 2 dehydropantoate 2 reductase | 2-Dehydropantoate + H+ + NADPH <-> NADP+ + (R)-Pantoate | cytosol | 1.1.1.169 | ERR2221143.contigs.RAST.CDS.1692 | -
PNTK: Pantothenate Kinase | ATP + (R)-Pantothenate -> D-4-Phosphopantothenate + ADP + H+ | cytosol | 2.7.1.33 | ERR2221143.contigs.RAST.CDS.1792 | -
PPNCL3: Phosphopantothenate-Cysteine Ligase | D-4-Phosphopantothenate + ATP + L-cysteine -> N-((R)-4-Phosphopantothenoyl)-L-cysteine + AMP + H+ + Diphosphate | cytosol | 6.3.2.-, 6.3.2.5 | ERR2221143.contigs.RAST.CDS.1790 | -
PPCDC: Phosphopantothenoylcysteine Decarboxylase | N-((R)-4-Phosphopantothenoyl)-L-cysteine + H+ -> CO2 + Pantetheine 4-phosphate | cytosol | 4.1.1.36 | ERR2221143.contigs.RAST.CDS.1790 and ERR2221143.contigs.RAST.CDS.1790 | -
PTPAT: Phosphopantetheine Adenylyltransferase (Ec 2.7.7.3) | ATP + H+ + Pantetheine 4-phosphate -> Dephospho-CoA + Diphosphate | cytosol | - | ERR2221143.contigs.RAST.CDS.3245 | -
DPCOAK: Dephospho Coenzyme A Kinase | ATP + Dephospho-CoA -> ADP + CoA + H+ | cytosol | 2.7.1.24 | ERR2221143.contigs.RAST.CDS.1608 | -
r0671: (R)-4-Phosphopantothenate:L-Cysteine Ligase Ec:6.3.2.5 | D-4-Phosphopantothenate + CTP + L-cysteine -> N-((R)-4-Phosphopantothenoyl)-L-cysteine + CMP + H+ + Diphosphate | cytosol | 6.3.2.5 | ERR2221143.contigs.RAST.CDS.1790 | -

Genes: ERR2221143.contigs.RAST.CDS.1608, ERR2221143.contigs.RAST.CDS.1692, ERR2221143.contigs.RAST.CDS.1792, ERR2221143.contigs.RAST.CDS.1790, ERR2221143.contigs.RAST.CDS.3245